GCA_002222615.2 (dienerlab/2026_strain_course): di-myo-inositol phosphate biosynthesis
Organism: an organism or community that the file does not name
4 reactions and 1 gene.

1. 1D-myo-inositol-3-phosphate lyase (isomerizing) (rxn05072_c0), EC 5.5.1.4
   D-glucose-6-phosphate <-> Inositol 3-phosphate  (cytosol)
   Genes: CP022412_2_3123

2. 1D-myo-inositol-3-phosphate lyase (isomerizing) (rxn15668_c0), EC 5.5.1.4
   6-O-phosphonato-alpha-D-glucopyranose <-> Inositol 3-phosphate  (cytosol)
   Genes: CP022412_2_3123

3. 1D-myo-inositol-3-phosphate lyase (isomerizing) (rxn15669_c0), EC 5.5.1.4
   beta-D-Glucose 6-phosphate <-> Inositol 3-phosphate  (cytosol)
   Genes: CP022412_2_3123

4. myo-Inositol Synthesis (rxn33927_c0), EC 5.5.1.4
   H2O + D-glucose-6-phosphate -> Phosphate + L-Inositol  (cytosol)
   Genes: CP022412_2_3123